Beta-alanine metabolism in Streptococcus mutans SM6
Subsystem of AGORA2 Streptococcus mutans SM6, a genome-scale metabolic model of Streptococcus mutans SM6, version 2.01. It holds 5 reactions and 9 genes.

- 4-Aminobutanal + H2O + NAD+ -> 4-Aminobutanoate + 2 H+ + NADH in the cytosol. Aminobutyraldehyde Dehydrogenase (EC 1.2.1.-, 1.2.1.19, 1.2.1.3), encoded by WP_002264294.1 or SMU82_RS04720.
- beta-Alanyl-CoA <-> H+ + Ammonium + acryloyl-CoA(4-) in the cytosol. beta-Alanyl-CoA cmmonia-lyase, encoded by SMU82_RS07820 or WP_002262512.1.
- Anserine + H2O <-> 3-Methylhistidine + beta-alanine in the cytosol. beta-Alanyl-N(pai)-methyl-L-histidine hydrolase, encoded by SMU82_RS02705.
- beta-Alanopine + H2O + NAD+ <-> beta-alanine + H+ + NADH + Pyruvate in the cytosol. N-(D-1-carboxyethyl)-beta-alanine:NAD+ oxidoreductase(beta-alanine-forming), encoded by I6L88_RS04590 or SMU82_RS04540.
- H2O + N-Acetyl-beta-alanine <-> Acetate + beta-alanine in the cytosol. N-Acetyl-beta-alanine amidohydrolase, encoded by WP_019312492.1 or SMU82_RS06695.

Genes: WP_002264294.1, SMU82_RS04720, SMU82_RS07820, WP_002262512.1, SMU82_RS02705, I6L88_RS04590, SMU82_RS04540, WP_019312492.1, SMU82_RS06695